One subsystem of Path2Models BMID000000142236, a genome-scale metabolic model of Listeria monocytogenes serotype 7 str. SLCC2482: 13 reactions and 10 genes.
The model assigns no subsystems; reactions are grouped by the KEGG pathway of their KEGG reaction, so a group may be only a fragment of its pathway. Arrows are two-way because the pipeline did not curate directions.

1. UDP-N-acetylmuramoyl-L-alanyl-D-glutamyl-meso-2,6-diaminoheptanedioate:D-alanyl-D-alanine ligase(ADP-forming), EC 6.3.2.10, 6.3.2.15
   H(+) + UDP-N-acetylmuramoyl-L-alanyl-D-glutamyl-6-carboxy-L-lysyl-D-alanyl-D-alanine + ADP + phosphate <-> UDP-N-acetylmuramoyl-L-alanyl-D-gamma-glutamyl-meso-2,6-diaminoheptanedioate(4-) + ATP + D-alanyl-D-alanine  (intracellular)
   Genes: LMOSLCC2482_0897

2. D-alanine:D-alanine ligase (ADP-forming), EC 6.3.2.4
   H(+) + D-alanyl-D-alanine + ADP + phosphate <-> 2 D-alanine zwitterion + ATP  (intracellular)
   Genes: LMOSLCC2482_0896

3. UDP-N-acetylmuramoyl-L-alanyl-D-glutamyl-L-lysine:alanyl-D-alanine ligase (ADP-forming), EC 6.3.2.10
   H(+) + ADP + UDP-N-acetyl-alpha-D-muramoyl-L-alanyl-gamma-D-glutamyl-L-lysyl-D-alanyl-D-alanine + phosphate <-> ATP + D-alanyl-D-alanine + UDP-N-acetylmuramoyl-L-alanyl-D-gamma-glutamyl-L-lysine(3-)  (intracellular)
   Genes: LMOSLCC2482_0897

4. UDP-N-acetylmuramoyl-L-alanyl-D-glutamate:(L)-meso-2,6-diaminoheptanedioate gamma-ligase (ADP-forming), EC 6.3.2.13
   H(+) + UDP-N-acetylmuramoyl-L-alanyl-D-gamma-glutamyl-meso-2,6-diaminoheptanedioate(4-) + ADP + phosphate <-> ATP + meso-2,6-diaminopimelic acid dizwitterion + UDP-N-acetylmuramoyl-L-alanyl-D-glutamate(4-)  (intracellular)
   Genes: LMOSLCC2482_2096

5. UDP-N-acetylmuramoyl-L-alanine:D-glutamate ligase(ADP-forming), EC 6.3.2.9
   H(+) + ADP + phosphate + UDP-N-acetylmuramoyl-L-alanyl-D-glutamate(4-) <-> UDP-N-acetylmuramoyl-L-alaninate(3-) + ATP + D-glutamate  (intracellular)
   Genes: LMOSLCC2482_2094

6. UDP-N-acetylmuramate:L-alanine ligase (ADP-forming), EC 6.3.2.8
   H(+) + UDP-N-acetylmuramoyl-L-alaninate(3-) + ADP + phosphate <-> ATP + L-alanine zwitterion + UDP-N-acetyl-alpha-D-muramate  (intracellular)
   Genes: LMOSLCC2482_1665

7. UDP-N-acetylmuramate:NADP+ oxidoreductase, EC 1.1.1.158
   H(+) + NADH(2-) + UDP-N-acetyl-3-O-(1-carboxylatovinyl)-alpha-D-glucosamine <-> UDP-N-acetyl-alpha-D-muramate + NAD(+)  (intracellular)
   Genes: LMOSLCC2482_1475

8. UDP-N-acetylmuramate:NADP+ oxidoreductase, EC 1.1.1.158
   H(+) + UDP-N-acetyl-3-O-(1-carboxylatovinyl)-alpha-D-glucosamine + NADPH <-> NADP(+) + UDP-N-acetyl-alpha-D-muramate  (intracellular)
   Genes: LMOSLCC2482_1475

9. UDP-N-acetyl-D-glucosamine:N-acetyl-alpha-D-muramyl(oyl-L-Ala-gamma-D-Glu-L-Lys-D-Ala-D-Ala)-diphosphoundecaprenol 4-beta-N-acetylglucosaminlytransferase, EC 2.4.1.227
   H(+) + undecaprenyldiphosphonato-N-acetyl-(N-acetylglucosaminyl)muramoyl-L-alanyl-gamma-D-glutamyl-L-lysyl-D-alanyl-D-alanine + UDP <-> undecaprenyldiphosphonato-N-acetylmuramoyl-L-alanyl-D-gamma-glutamyl-L-lysyl-D-alanyl-D-alanine + UDP-N-acetyl-alpha-D-glucosamine(2-)  (intracellular)
   Genes: LMOSLCC2482_2093

10. UDPMurAc(oyl-L-Ala-D-gamma-Glu-L-Lys-D-Ala-D-Ala):undecaprenyl-phosphate phospho-N-acetylmuramoyl-pentapeptide-transferase, EC 2.7.8.13
   undecaprenyldiphosphonato-N-acetylmuramoyl-L-alanyl-D-gamma-glutamyl-L-lysyl-D-alanyl-D-alanine + UMP(2-) <-> UDP-N-acetyl-alpha-D-muramoyl-L-alanyl-gamma-D-glutamyl-L-lysyl-D-alanyl-D-alanine + ditrans,octacis-undecaprenyl phosphate  (intracellular)
   Genes: LMOSLCC2482_2095

11. UDP-N-acetylmuramoyl-L-alanyl-gamma-D-glutamyl-meso-2,6-diaminopimeloyl-D-alanyl-D-alanine:undecaprenyl-phosphate phospho-N-acetylmuramoyl-pentapeptide-transferase, EC 2.7.8.13
   UDP-N-acetylmuramoyl-L-alanyl-D-glutamyl-6-carboxy-L-lysyl-D-alanyl-D-alanine + ditrans,octacis-undecaprenyl phosphate <-> N-acetylmuramoyl-L-alanyl-D-glutamyl-meso-2,6-diaminopimelyl-D-alanyl-D-alanine-diphosphoundecaprenol + UMP(2-)  (intracellular)
   Genes: LMOSLCC2482_2095

12. UDP-N-acetyl-D-glucosamine:undecaprenyl-diphospho-N-acetylmuramoyl-L-alanyl-gamma-D-glutamyl-meso-2,6-diaminopimeloyl-D-alanyl-D-alanine 4-beta-N-acetylglucosaminlytransferase, EC 2.4.1.227
   H(+) + N-acetylmuramoyl-L-alanyl-D-glutamyl-meso-2,6-diaminopimelyl-D-alanyl-D-alanine-diphosphoundecaprenyl-N-acetylglucosamine + UDP <-> N-acetylmuramoyl-L-alanyl-D-glutamyl-meso-2,6-diaminopimelyl-D-alanyl-D-alanine-diphosphoundecaprenol + UDP-N-acetyl-alpha-D-glucosamine(2-)  (intracellular)
   Genes: LMOSLCC2482_2093

13. Phosphoenolpyruvate:UDP-N-acetyl-D-glucosamine 1-carboxyvinyl-transferase, EC 2.5.1.7
   UDP-N-acetyl-alpha-D-glucosamine(2-) + phosphoenolpyruvate <-> UDP-N-acetyl-3-O-(1-carboxylatovinyl)-alpha-D-glucosamine + phosphate  (intracellular)
   Genes: LMOSLCC2482_2530 or LMOSLCC2482_2556

Subsystem: Peptidoglycan biosynthesis